One subsystem of Model Exported from COBRA Toolbox (emilpaulitz/PCM), a genome-scale metabolic model of an organism or community that the file does not name: 3 reactions and 7 genes.

- O-Acetyl-L-serine + Hydrogen selenide => Acetate + H+, proton + L-Selenocysteine in the chloroplast. O3-Acetyl-L-serine acetate-lyase (adding hydrogen sulfide) (EC 2.5.1.47), encoded by LOC104428011 or lcl_NC_052612.1_prot_XP_039171116.1_263.
- H2O, water + L-Selenocystathionine => Ammonia + Pyruvate + Selenohomocysteine in the chloroplast. selenocystathionine L-homocysteine-lyase (deaminating) (EC 4.4.1.13), encoded by lcl_NC_052612.1_prot_XP_010056212.1_2868.
- 5-Methyltetrahydropteroyltri-L-glutamate + Selenohomocysteine => Tetrahydropteroyltri-L-glutamate + L-Selenomethionine in the chloroplast. 5-methyltetrahydropteroyltri-L-glutamate:L-selenohomocysteine Se-methyltransferase (EC 2.1.1.14), encoded by lcl_NC_052612.1_prot_XP_010054791.1_2709 or lcl_NC_052621.1_prot_XP_010031618.2_598 or lcl_NC_052621.1_prot_XP_039158687.1_599 or lcl_NC_052621.1_prot_XP_039158688.1_597.

Subsystem: MetaCyc:seleno-amino acid biosynthesis (plants)